Homologous recombination - Streptococcus pyogenes MGAS6180 (serotype M28)
KEGG pathway spb03440
Organism: Streptococcus pyogenes MGAS6180 (serotype M28) (Prokaryotes > Bacteria > Bacilli > Streptococcus)
Genes are placed on KEGG's reference pathway by orthology. The organism may not use every step.
Class: Genetic Information Processing > Replication and repair

Homologous recombination (HR) is essential for the accurate repair of DNA double-strand breaks (DSBs), potentially lethal lesions. HR takes place in the late S-G2 phase of the cell cycle and involves the generation of a single-stranded region of DNA, followed by strand invasion, formation of a Holliday junction, DNA synthesis using the intact strand as a template, branch migration and resolution. It is investigated that RecA/Rad51 family proteins play a central role. The breast cancer susceptibility protein Brca2 and the RecQ helicase BLM (Bloom syndrome mutated) are tumor suppressors that maintain genome integrity, at least in part, through HR.

## Genes
* recJ (M28_Spy0707): single-stranded-DNA-specific exonuclease [K07462; EC 3.1.-.-]
* ssb (M28_Spy0100): single-strand DNA binding protein [K03111]
* ssb2.1 (M28_Spy1268): phage single-strand DNA binding protein [K03111]
* ssb2.2 (M28_Spy1541): phage single-strand DNA binding protein [K03111]
* recF (M28_Spy1888): DNA replication and repair protein recF [K03629]
* recO (M28_Spy0019): DNA repair protein [K03584]
* recR (M28_Spy1153): recombination protein [K06187]
* recA (M28_Spy1783): DNA recombinase RecA [K03553]
* polA (M28_Spy0157): DNA polymerase I [K02335; EC 2.7.7.7]
* ruvA (M28_Spy1786): holliday junction DNA helicase [K03550]
* ruvB (M28_Spy0035): holliday junction DNA helicase [K03551; EC 5.6.2.4]
* recG (M28_Spy1509): ATP-dependent DNA helicase [K03655; EC 5.6.2.4]
* recD (M28_Spy1554): exodeoxyribonuclease V alpha chain [K03581; EC 3.1.11.5]
* dnaE (M28_Spy0962): DNA polymerase III alpha subunit [K02337; EC 2.7.7.7]
* polC (M28_Spy1660): DNA polymerase III alpha subunit [K03763; EC 2.7.7.7]
* dnaN (M28_Spy0002): DNA polymerase III, beta chain [K02338; EC 2.7.7.7]
* M28_Spy1105: DNA polymerase III subunit gamma/tau [K02343; EC 2.7.7.7]
* M28_Spy1140: DNA polymerase III, delta subunit [K02340; EC 2.7.7.7]
* dnaX (M28_Spy0320): DNA polymerase III, delta' subunit [K02341; EC 2.7.7.7]
* dnaQ (M28_Spy1570): DNA polymerase III, epsilon chain [K02342; EC 2.7.7.7]
* priA (M28_Spy1380): primosomal protein N' [K04066; EC 5.6.2.4]
